One subsystem of P3_H7 (Mvgnu/glyclact), a genome-scale metabolic model of an organism or community that the file does not name: 6 reactions and 6 genes.
The model file names no subsystems; reactions are grouped by the subsystem or pathway that their identifiers have in BiGG, VMH, KEGG or MetaCyc, so a group may be only a fragment of its pathway.

1. Nicotinic acid 6 Hydroxylase
   Nicotinate + 0.5 O2 => 6-Hydroxynicotinate  (cytosol)
   Genes: NDCMDGGI_02573 and NDCMDGGI_02574

2. 6 hydroxynicotinic acid monooxygenase, EC 1.14.13.114
   6-Hydroxynicotinate + 2 H+ + NADH + O2 => CO2 + 2,5-Dihydroxypyridine + H2O + NAD+  (cytosol)
   Genes: NDCMDGGI_02572

3. 2 5 dihydroxypyridine dioxygenase, EC 1.13.11.9
   2,5-Dihydroxypyridine + O2 => H+ + N-Formyl maleamic acid  (cytosol)
   Genes: NDCMDGGI_02576

4. N Formyl maleate deformylase, EC 3.5.1.106
   H2O + N-Formyl maleamic acid => Formate + H+ + Maleamate  (cytosol)
   Genes: NDCMDGGI_02578

5. Pyrazinamidase, EC 3.5.1.107
   H2O + Maleamate => Maleate + Ammonium  (cytosol)
   Genes: NDCMDGGI_02577

6. Maleate cis trans isomerase, EC 5.2.1.1
   Maleate <=> Fumarate  (cytosol)

Genes: NDCMDGGI_02572, NDCMDGGI_02573, NDCMDGGI_02574, NDCMDGGI_02578, NDCMDGGI_02576, NDCMDGGI_02577

Subsystem: Aromatic Compounds Degradation, Nicotinic acid pathway